Arginine and proline metabolism in Staphylococcus xylosus NJ
Subsystem of AGORA 1.03 Staphylococcus xylosus NJ, a genome-scale metabolic model of Staphylococcus xylosus NJ. It holds 33 reactions and 40 genes.

reaction | equation | compartment | EC | gene rule | PMID
4HPROOX: cis-4-Hydroxy-D-proline:oxygen oxidoreductase (deaminating) | cis-4-Hydroxy-D-proline + O2 → 1-Pyrroline-4-hydroxy-2-carboxylate + Hydrogen peroxide + H+ | cytosol | - | g.31520.CDS.486 | -
1P4H2CBXLAH: 1-Pyrroline-4-hydroxy-2-carboxylate aminohydrolase (decyclizing) | 1-Pyrroline-4-hydroxy-2-carboxylate + H2O + H+ ⇌ 2,5-Dioxopentanoate + Ammonium | cytosol | - | g.31520.CDS.661 | -
ACOTA: acetylornithine transaminase | N(2)-acetyl-L-ornithine + 2-Oxoglutarate ⇌ 2-acetamido-5-oxopentanoate + L-glutamate(1-) | cytosol | 2.6.1.11 | 1262650.3.peg.1895 or 1262650.3.peg.350 | -
ORNTAC: ornithine transacetylase | N(2)-acetyl-L-ornithine + L-glutamate(1-) ⇌ N-acetyl-L-glutamate(2-) + Ornithine | cytosol | 2.3.1.35 | 1262650.3.peg.1107 or 1262650.3.peg.1766 or 1262650.3.peg.184 or 1262650.3.peg.1891 or 1262650.3.peg.1893 or 1262650.3.peg.2029 | -
ACGK: acetylglutamate kinase | N-acetyl-L-glutamate(2-) + ATP → N-acetyl-L-gamma-glutamyl phosphate(3-) + ADP | cytosol | 2.7.2.8 | 1262650.3.peg.1892 | -
HYPSUCORNS: putative succinylornthine synthesis (hypothetical reaction) | Ornithine + Succinate → H2O + N2-Succinyl-L-ornithine | cytosol | - | - | -
SUCORNTC: N-succinyl-L-ornithine transcarbamylase | Carbamoyl phosphate + N2-Succinyl-L-ornithine → phosphate + N-succinyl-L-citrulline | cytosol | - | - | -
SUCCITRDSs: N-succinyl-L-citrulline desuccinylase (spontaneous) | H2O + N-succinyl-L-citrulline → L-citrulline + H+ + Succinate | cytosol | - | - | -
NWHARGOX: N-(omega)-Hydroxyarginine,NADPH:oxygen oxidoreductase (nitric-oxide-forming) | NADPH + 2 N-(omega)-Hydroxyarginine + 2 O2 ⇌ 2 L-citrulline + 2 H2O + H+ + NADP+ + 2 Nitric oxide | cytosol | - | g.31520.CDS.1347 | -
ORNCD: ornithine cyclodeaminase | Ornithine → Ammonium + L-proline | cytosol | 4.3.1.12 | 1262650.3.peg.1022 | -
P5CRyr: L-ProlineNADP+ 5-oxidoreductase | NADP+ + L-proline ⇌ 1-Pyrroline-5-carboxylate + 2 H+ + NADPH | cytosol | - | 1262650.3.peg.2564 | -
PRO1x: L-ProlineNAD+ 5-Oxidoreductase | NAD+ + L-proline → 1-Pyrroline-5-carboxylate + 2 H+ + NADH | cytosol | 1.5.1.2, 1.5.99.8 | g.31520.CDS.2049 | -
PROD2: Proline Dehydrogenase | FAD + L-proline → 1-Pyrroline-5-carboxylate + FADH2 + H+ | cytosol | 1.5.-.-, 1.5.99.8 | g.31520.CDS.934 | -
ADMDCr: Adenosylmethionine decarboxylase | S-Adenosyl-L-methionine + H+ ⇌ S-Adenosylmethioninamine + CO2 | cytosol | - | - | -
ALPHNH: allophanate hydrolase | Allophanate + H2O + 3 H+ → 2 CO2 + 2 Ammonium | cytosol | 3.5.1.54 | (g.31520.CDS.2183 or g.31520.CDS.161) and (g.31520.CDS.2260 or g.31520.CDS.541) | -
AMID: amidase | 4-Guanidinobutanamide + H2O → 4-Guanidinobutanoate + Ammonium | cytosol | 3.5.1.4 | g.31520.CDS.1748 | -
AMID2: amidase | H2O + 2-Phenylacetamide → Ammonium + phenylacetate | cytosol | 3.5.1.11, 3.5.1.4 | g.31520.CDS.1748 | -
AMID4: amidase | Acetamide + H2O → acetate + Ammonium | cytosol | 3.5.1.4 | g.31520.CDS.1748 | -
AMID5: amidase | Acrylamide + H2O → acrylate + Ammonium | cytosol | 3.5.1.4 | g.31520.CDS.1748 | -
ARGDC: arginine decarboxylase | L-argininium(1+) + H+ → agmatinium(2+) + CO2 | cytosol | 4.1.1.19 | g.31520.CDS.113 | -
AGMT: agmatinase | agmatinium(2+) + H2O → Putrescine + Urea | cytosol | 3.5.3.11 | g.31520.CDS.2466 | -
UREA: urease | H2O + 2 H+ + Urea → CO2 + 2 Ammonium | cytosol | 3.5.1.5 | ((g.31520.CDS.1372) and (g.31520.CDS.1431) and (g.31520.CDS.1519)) or ((g.31520.CDS.1954) and (g.31520.CDS.1072) and (g.31520.CDS.1189) and (g.31520.CDS.1920)) | -
CBMK: Carbamate kinase | ATP + CO2 + Ammonium → ADP + Carbamoyl phosphate + 2 H+ | cytosol | - | g.31520.CDS.1478 | -
ACOCT: N-acetylornithine carbamoyltransferase | N(2)-acetyl-L-ornithine + Carbamoyl phosphate → N-Acetyl-L-citrulline + phosphate | cytosol | - | 1262650.3.peg.1882 | -
EHGLAT: L-Erythro-4-Hydroxyglutamate:2-Oxoglutarate Aminotransferase | 2-Oxoglutarate + erythro-4-hydroxy-L-glutamate(1-) → 4-hydroxy-2-oxoglutarate(2-) + L-glutamate(1-) | cytosol | 2.6.1.23 | g.31520.CDS.1829 or g.31520.CDS.98 | -
DDPGA: 2-dehydro-3-deoxy-phosphogluconate aldolase | 4-hydroxy-2-oxoglutarate(2-) ⇌ glyoxylate + pyruvate | cytosol | 4.1.3.16, 4.1.3.42 | ((g.31520.CDS.1390) and (g.31520.CDS.2648 or g.31520.CDS.1390)) or ((g.31520.CDS.2648 or g.31520.CDS.1390)) | -
GGGABADr: gamma-glutamyl-gamma aminobutyric acid dehydrogenase | gamma-glutamyl-gamma-butyraldehyde + H2O + NADP+ ⇌ gamma-glutamyl-gamma aminobutyric acid + 2 H+ + NADPH | cytosol | 1.2.1.- | g.31520.CDS.2501 | -
GGGABARr: Gamma-glutamyl-gamma aminobutyric acid dehydrogenase, NAD | gamma-glutamyl-gamma-butyraldehyde + H2O + NAD+ ⇌ gamma-glutamyl-gamma aminobutyric acid + 2 H+ + NADH | cytosol | - | g.31520.CDS.2501 | -
MTAN: methylthioadenosine nucleosidase | 5-Methylthioadenosine + H2O → 5-Methylthio-D-ribose + Adenine | cytosol | 3.2.2.16, 3.2.2.9 | (g.31520.CDS.2246) and (g.31520.CDS.2246) | -
NOS1: Nitric Oxide Synthase (Intermediate Forming) | L-argininium(1+) + H+ + NADPH + O2 → H2O + NADP+ + N-(omega)-Hydroxyarginine | cytosol | 1.14.13.39 | g.31520.CDS.1347 | -
PROD3: Proline dehydrogenase (trans-4-Hydroxy-L-proline) | trans-4-hydroxy-L-proline + FAD ⇌ L-1-Pyrroline-3-hydroxy-5-carboxylate + FADH2 + H+ | cytosol | - | ((g.31520.CDS.934)) or ((g.31520.CDS.545)) | -
SPMDAT1: Spermidine acetyltransferase | Acetyl-CoA + Spermidine → N(1)-acetylspermidinium(2+) + CoA + H+ | cytosol | 2.3.1.57 | g.31520.CDS.667 | -
SPMDAT2: Spermidine acetyltransferase (N8) | Acetyl-CoA + Spermidine → CoA + H+ + N(8)-acetylspermidinium(2+) | cytosol | 2.3.1.57, 2.6.1.29 | g.31520.CDS.667 | -

Genes: g.31520.CDS.661, g.31520.CDS.486, 1262650.3.peg.1892, 1262650.3.peg.1882, 1262650.3.peg.1895, 1262650.3.peg.350, g.31520.CDS.2466, g.31520.CDS.2183, g.31520.CDS.161, g.31520.CDS.2260, g.31520.CDS.541, g.31520.CDS.1748, g.31520.CDS.113, g.31520.CDS.1478, g.31520.CDS.1390, g.31520.CDS.2648, g.31520.CDS.1829, g.31520.CDS.98, g.31520.CDS.2501, g.31520.CDS.2246, g.31520.CDS.1347, 1262650.3.peg.1022, 1262650.3.peg.1107, 1262650.3.peg.1766, 1262650.3.peg.184, 1262650.3.peg.1891, 1262650.3.peg.1893, 1262650.3.peg.2029, 1262650.3.peg.2564, g.31520.CDS.2049, g.31520.CDS.934, g.31520.CDS.545, g.31520.CDS.667, g.31520.CDS.1372, g.31520.CDS.1431, g.31520.CDS.1519, g.31520.CDS.1954, g.31520.CDS.1072, g.31520.CDS.1189, g.31520.CDS.1920